A KEGG organism pathway
Organism: Sinorhizobium meliloti 2011 (Prokaryotes > Bacteria > Alphaproteobacteria > Sinorhizobium) (part 4 of 10)
Genes are placed on KEGG's reference pathway by orthology. The organism may not use every step.

Reaction sequence 50
Step 1: Choline <=> Betaine aldehyde. Choline + Acceptor <=> Betaine aldehyde + Reduced acceptor (R01025, EC 1.1.99.1). Catalysed by choline dehydrogenase: betA (SM2011_c00093).
Step 2: Betaine aldehyde <=> Betaine. Betaine aldehyde + NAD+ + H2O <=> Betaine + NADH + 2 H+ (R02565, EC 1.2.1.8). Catalysed by betaine-aldehyde dehydrogenase: SM2011_a1415, betB2 (SM2011_a1731), betB (SM2011_c00094). Alternatively: Betaine aldehyde + NADP+ + H2O <=> Betaine + NADPH + 2 H+ (R02566, EC 1.2.1.8). Catalysed by betaine-aldehyde dehydrogenase: SM2011_a1415, betB2, betB.

Reaction sequence 51
Step 1: Nitrate <=> Nitrite. Reaction R00798 (narB, napA, napB), as in step 1 of reaction sequence 21.
Step 2: Nitrite <=> Ammonia. Ammonia + 3 NAD+ + 2 H2O <=> Nitrite + 3 NADH + 3 H+ (R00787, EC 1.7.1.4). Catalysed by nitrite reductase [NAD(P)H] small subunit: nirD (SM2011_b20985); nitrite reductase [NAD(P)H] large subunit: nirB (SM2011_b20984). Alternatively: Ammonia + 3 NADP+ + 2 H2O <=> Nitrite + 3 NADPH + 3 H+ (R00789, EC 1.7.1.4). Catalysed by nitrite reductase [NAD(P)H] small subunit: nirD; nitrite reductase [NAD(P)H] large subunit: nirB.

Reaction sequence 52
Step 1: Phosphatidylethanolamine <=> Phosphatidyl-N-methylethanolamine. S-Adenosyl-L-methionine + Phosphatidylethanolamine <=> S-Adenosyl-L-homocysteine + Phosphatidyl-N-methylethanolamine (R02056, EC 2.1.1.17). Catalysed by phosphatidylethanolamine/phosphatidyl-N-methylethanolamine N-methyltransferase: pmtA (SM2011_c00414).
Step 2: Phosphatidyl-N-methylethanolamine <=> Phosphatidyl-N-dimethylethanolamine. S-Adenosyl-L-methionine + Phosphatidyl-N-methylethanolamine <=> S-Adenosyl-L-homocysteine + Phosphatidyl-N-dimethylethanolamine (R03424, EC 2.1.1.71). Catalysed by phosphatidylethanolamine/phosphatidyl-N-methylethanolamine N-methyltransferase: pmtA.
Step 3: Phosphatidyl-N-dimethylethanolamine <=> Phosphatidylcholine. S-Adenosyl-L-methionine + Phosphatidyl-N-dimethylethanolamine <=> S-Adenosyl-L-homocysteine + Phosphatidylcholine (R01320, EC 2.1.1.71). Catalysed by phosphatidylethanolamine/phosphatidyl-N-methylethanolamine N-methyltransferase: pmtA.

Reaction sequence 53
Step 1: Phosphatidate <=> CDP-diacylglycerol. CTP + Phosphatidate <=> Diphosphate + CDP-diacylglycerol (R01799, EC 2.7.7.41). Catalysed by phosphatidate cytidylyltransferase: cdsA (SM2011_c02096), cdsA2 (SM2011_c02157).
Step 2: CDP-diacylglycerol <=> Phosphatidylserine. CDP-diacylglycerol + L-Serine <=> CMP + Phosphatidylserine (R01800, EC 2.7.8.8). Catalysed by CDP-diacylglycerol---serine O-phosphatidyltransferase: pssA (SM2011_c00552).
Step 3: Phosphatidylserine <=> Phosphatidylethanolamine. Phosphatidylserine <=> Phosphatidylethanolamine + CO2 (R02055, EC 4.1.1.65). Catalysed by phosphatidylserine decarboxylase: psd (SM2011_c00551).

Reaction sequence 54
Step 1: Carbamoyl phosphate + L-Ornithine <=> L-Citrulline. Carbamoyl phosphate + L-Ornithine <=> Orthophosphate + L-Citrulline (R01398, EC 2.1.3.3). Catalysed by ornithine carbamoyltransferase: arcB (SM2011_a0695), argF1 (SM2011_c02137).
Step 2: L-Citrulline + L-Aspartate <=> N-(L-Arginino)succinate. ATP + L-Citrulline + L-Aspartate <=> AMP + Diphosphate + N-(L-Arginino)succinate (R01954, EC 6.3.4.5). Catalysed by argininosuccinate synthase: argG (SM2011_c03826).
Step 3: N-(L-Arginino)succinate <=> L-Arginine + Fumarate. N-(L-Arginino)succinate <=> Fumarate + L-Arginine (R01086, EC 4.3.2.1). Catalysed by argininosuccinate lyase: argH2 (SM2011_b21094), argH1 (SM2011_c00725).

Reaction sequence 55
Step 1: UDP-glucose <=> UDP-glucuronate. UDP-glucose + H2O + 2 NAD+ <=> UDP-glucuronate + 2 NADH + 2 H+ (R00286, EC 1.1.1.22). Catalysed by UDPglucose 6-dehydrogenase: rkpK (SM2011_c02641).
Step 2: UDP-glucuronate <=> UDP-D-xylose. UDP-glucuronate <=> UDP-D-xylose + CO2 (R01384, EC 4.1.1.35). Catalysed by UDP-glucuronate decarboxylase: rmlB (SM2011_b20239), uxs1 (SM2011_b20458), SM2011_b21052.
Step 3: UDP-D-xylose <=> UDP-L-arabinose. UDP-L-arabinose <=> UDP-D-xylose (R01473, EC 5.1.3.5). Catalysed by UDP-arabinose 4-epimerase: uxe (SM2011_b20459).

Reaction sequence 56
Step 1: L-Serine <=> O-Acetyl-L-serine. L-Serine + Acetyl-CoA <=> O-Acetyl-L-serine + CoA (R00586, EC 2.3.1.30). Catalysed by serine O-acetyltransferase: cysE (SM2011_c02113).
Step 2: O-Acetyl-L-serine + Hydrogen sulfide <=> L-Cysteine. O-Acetyl-L-serine + Hydrogen sulfide <=> L-Cysteine + Acetate (R00897, EC 2.5.1.47). Catalysed by cysteine synthase: cysK1 (SM2011_c00421), cysK2 (SM2011_c01174).

Reaction sequence 57
Step 1: L-Arginine <=> L-Ornithine. L-Arginine + H2O <=> L-Ornithine + Urea (R00551, EC 3.5.3.1). Catalysed by arginase: SM2011_a1711, argI1 (SM2011_c03091).
Step 2: L-Ornithine <=> Putrescine. L-Ornithine <=> Putrescine + CO2 (R00670, EC 4.1.1.17). Catalysed by ornithine decarboxylase: SM2011_a0680, SM2011_c02983.

Reaction sequence 58
Step 1: L-Glutamate <=> gamma-L-Glutamyl-L-cysteine. ATP + L-Glutamate + L-Cysteine <=> ADP + Orthophosphate + gamma-L-Glutamyl-L-cysteine (R00894, EC 6.3.2.2). Catalysed by glutamate---cysteine ligase: gsh1 (SM2011_c00825).
Step 2: gamma-L-Glutamyl-L-cysteine <=> Glutathione. ATP + gamma-L-Glutamyl-L-cysteine + Glycine <=> ADP + Orthophosphate + Glutathione (R00497, EC 6.3.2.3). Catalysed by glutathione synthase: gshB2 (SM2011_b21586), gshB1 (SM2011_c00419).

Reaction sequence 59
Step 1: Acetyl-CoA <=> Acetyl phosphate. Acetyl-CoA + Orthophosphate <=> CoA + Acetyl phosphate (R00230, EC 2.3.1.8). Catalysed by phosphate acetyltransferase: pta (SM2011_b21532).
Step 2: Acetyl phosphate <=> Acetate. ATP + Acetate <=> ADP + Acetyl phosphate (R00315, EC 2.7.2.1). Catalysed by acetate kinase: ackA2 (SM2011_b21184).

Reaction sequence 60
Step 1: (S)-Malate <=> Pyruvate + CO2. (S)-Malate + NADP+ <=> Pyruvate + CO2 + NADPH + H+ (R00216, EC 1.1.1.40). Catalysed by malate dehydrogenase (oxaloacetate-decarboxylating)(NADP+): dme (SM2011_c00169), tme (SM2011_c01126).
Step 2: Pyruvate <=> Phosphoenolpyruvate. ATP + Pyruvate + Orthophosphate <=> AMP + Phosphoenolpyruvate + Diphosphate (R00206, EC 2.7.9.1). Catalysed by pyruvate, orthophosphate dikinase: ppdK (SM2011_c00025).

Reaction sequence 61
Step 1: L-Proline <=> (S)-1-Pyrroline-5-carboxylate. L-Proline + Quinone <=> (S)-1-Pyrroline-5-carboxylate + Hydroquinone (R01253, EC 1.5.5.2). Catalysed by RHH-type transcriptional regulator, proline utilization regulon repressor / proline dehydrogenase / delta 1-pyrroline-5-carboxylate dehydrogenase: putA (SM2011_c02181).
Step 2: (S)-1-Pyrroline-5-carboxylate <=> L-Glutamate 5-semialdehyde. L-Glutamate 5-semialdehyde <=> (S)-1-Pyrroline-5-carboxylate + H2O (R03314). Non-enzymatic.
Step 3: L-Glutamate 5-semialdehyde <=> L-Glutamate. L-Glutamate 5-semialdehyde + NADP+ + H2O <=> L-Glutamate + NADPH + H+ (R13148, EC 1.2.1.88). Catalysed by RHH-type transcriptional regulator, proline utilization regulon repressor / proline dehydrogenase / delta 1-pyrroline-5-carboxylate dehydrogenase: putA.

Reaction sequence 62 (genes listed for only part of it)
Step 1: Palmitoyl-CoA <=> trans-Hexadec-2-enoyl-CoA. Palmitoyl-CoA + FAD <=> trans-Hexadec-2-enoyl-CoA + FADH2 (R01279, EC 1.3.8.7). Catalysed by acyl-CoA dehydrogenase: SM2011_c01639.
Step 2: trans-Hexadec-2-enoyl-CoA <=> (S)-3-Hydroxyhexadecanoyl-CoA. (S)-3-Hydroxyhexadecanoyl-CoA <=> trans-Hexadec-2-enoyl-CoA + H2O (R04738, EC 4.2.1.17). Catalysed by enoyl-CoA hydratase: SM2011_c01153; 3-hydroxyacyl-CoA dehydrogenase / enoyl-CoA hydratase / 3-hydroxybutyryl-CoA epimerase: fadB (SM2011_c02227).
Step 3: (S)-3-Hydroxyhexadecanoyl-CoA <=> 3-Oxopalmitoyl-CoA. (S)-3-Hydroxyhexadecanoyl-CoA + NAD+ <=> 3-Oxopalmitoyl-CoA + NADH + H+ (R04737, EC 1.1.1.35). Catalysed by 3-hydroxyacyl-CoA dehydrogenase / enoyl-CoA hydratase / 3-hydroxybutyryl-CoA epimerase: fadB; 3-hydroxyacyl-CoA dehydrogenase: SM2011_b21632.
Step 4: 3-Oxopalmitoyl-CoA <=> Tetradecanoyl-CoA + Acetyl-CoA. Reaction R03991. No gene is listed for this step.
Step 5: Tetradecanoyl-CoA <=> trans-Tetradec-2-enoyl-CoA. Tetradecanoyl-CoA + FAD <=> trans-Tetradec-2-enoyl-CoA + FADH2 (R03990, EC 1.3.8.7). Catalysed by acyl-CoA dehydrogenase: SM2011_c01639.
Step 6: trans-Tetradec-2-enoyl-CoA <=> (S)-3-Hydroxytetradecanoyl-CoA. (S)-3-Hydroxytetradecanoyl-CoA <=> trans-Tetradec-2-enoyl-CoA + H2O (R04740, EC 4.2.1.17). Catalysed by enoyl-CoA hydratase: SM2011_c01153; 3-hydroxyacyl-CoA dehydrogenase / enoyl-CoA hydratase / 3-hydroxybutyryl-CoA epimerase: fadB.
Step 7: (S)-3-Hydroxytetradecanoyl-CoA <=> 3-Oxotetradecanoyl-CoA. (S)-3-Hydroxytetradecanoyl-CoA + NAD+ <=> 3-Oxotetradecanoyl-CoA + NADH (R04739, EC 1.1.1.35). Catalysed by 3-hydroxyacyl-CoA dehydrogenase / enoyl-CoA hydratase / 3-hydroxybutyryl-CoA epimerase: fadB; 3-hydroxyacyl-CoA dehydrogenase: SM2011_b21632.
Step 8: 3-Oxotetradecanoyl-CoA <=> Lauroyl-CoA + Acetyl-CoA. Reaction R03858. No gene is listed for this step.
Step 9: Lauroyl-CoA <=> 2-trans-Dodecenoyl-CoA. Lauroyl-CoA + FAD <=> 2-trans-Dodecenoyl-CoA + FADH2 (R03857, EC 1.3.8.7). Catalysed by acyl-CoA dehydrogenase: SM2011_c01639.
Step 10: 2-trans-Dodecenoyl-CoA <=> (S)-3-Hydroxydodecanoyl-CoA. (S)-3-Hydroxydodecanoyl-CoA <=> 2-trans-Dodecenoyl-CoA + H2O (R04170, EC 4.2.1.17). Catalysed by enoyl-CoA hydratase: SM2011_c01153; 3-hydroxyacyl-CoA dehydrogenase / enoyl-CoA hydratase / 3-hydroxybutyryl-CoA epimerase: fadB.
Step 11: (S)-3-Hydroxydodecanoyl-CoA <=> 3-Oxododecanoyl-CoA. (S)-3-Hydroxydodecanoyl-CoA + NAD+ <=> 3-Oxododecanoyl-CoA + NADH + H+ (R04741, EC 1.1.1.35). Catalysed by 3-hydroxyacyl-CoA dehydrogenase / enoyl-CoA hydratase / 3-hydroxybutyryl-CoA epimerase: fadB; 3-hydroxyacyl-CoA dehydrogenase: SM2011_b21632.
Step 12: 3-Oxododecanoyl-CoA <=> Decanoyl-CoA + Acetyl-CoA. Reaction R04742. No gene is listed for this step.
Step 13: Decanoyl-CoA <=> trans-Dec-2-enoyl-CoA. Decanoyl-CoA + FAD <=> trans-Dec-2-enoyl-CoA + FADH2 (R04754, EC 1.3.8.7). Catalysed by acyl-CoA dehydrogenase: SM2011_c01639.
Step 14: trans-Dec-2-enoyl-CoA <=> (S)-Hydroxydecanoyl-CoA. (S)-Hydroxydecanoyl-CoA <=> trans-Dec-2-enoyl-CoA + H2O (R04744, EC 4.2.1.17). Catalysed by enoyl-CoA hydratase: SM2011_c01153; 3-hydroxyacyl-CoA dehydrogenase / enoyl-CoA hydratase / 3-hydroxybutyryl-CoA epimerase: fadB.
Step 15: (S)-Hydroxydecanoyl-CoA <=> 3-Oxodecanoyl-CoA. (S)-Hydroxydecanoyl-CoA + NAD+ <=> 3-Oxodecanoyl-CoA + NADH + H+ (R04743, EC 1.1.1.35). Catalysed by 3-hydroxyacyl-CoA dehydrogenase: SM2011_b21632.
Step 16: 3-Oxodecanoyl-CoA <=> Octanoyl-CoA + Acetyl-CoA. Reaction R03778. No gene is listed for this step.
Step 17: Octanoyl-CoA <=> trans-Oct-2-enoyl-CoA. Octanoyl-CoA + FAD <=> trans-Oct-2-enoyl-CoA + FADH2 (R03777, EC 1.3.8.7). Catalysed by acyl-CoA dehydrogenase: SM2011_c01639.
Step 18: trans-Oct-2-enoyl-CoA <=> (S)-3-Hydroxyoctanoyl-CoA. (S)-3-Hydroxyoctanoyl-CoA <=> trans-Oct-2-enoyl-CoA + H2O (R04746, EC 4.2.1.17). Catalysed by enoyl-CoA hydratase: SM2011_c01153; 3-hydroxyacyl-CoA dehydrogenase / enoyl-CoA hydratase / 3-hydroxybutyryl-CoA epimerase: fadB.
Step 19: (S)-3-Hydroxyoctanoyl-CoA <=> 3-Oxooctanoyl-CoA. (S)-3-Hydroxyoctanoyl-CoA + NAD+ <=> 3-Oxooctanoyl-CoA + NADH + H+ (R04745, EC 1.1.1.35). Catalysed by 3-hydroxyacyl-CoA dehydrogenase / enoyl-CoA hydratase / 3-hydroxybutyryl-CoA epimerase: fadB; 3-hydroxyacyl-CoA dehydrogenase: SM2011_b21632.
Step 20: 3-Oxooctanoyl-CoA <=> Hexanoyl-CoA + Acetyl-CoA. Reaction R04747. No gene is listed for this step.
Step 21: Hexanoyl-CoA <=> trans-Hex-2-enoyl-CoA. Hexanoyl-CoA + FAD <=> trans-Hex-2-enoyl-CoA + FADH2 (R04751, EC 1.3.8.7). Catalysed by acyl-CoA dehydrogenase: SM2011_c01639.
Step 22: trans-Hex-2-enoyl-CoA <=> (S)-Hydroxyhexanoyl-CoA. (S)-Hydroxyhexanoyl-CoA <=> trans-Hex-2-enoyl-CoA + H2O (R04749, EC 4.2.1.17). Catalysed by enoyl-CoA hydratase: SM2011_c01153; 3-hydroxyacyl-CoA dehydrogenase / enoyl-CoA hydratase / 3-hydroxybutyryl-CoA epimerase: fadB.
Step 23: (S)-Hydroxyhexanoyl-CoA <=> 3-Oxohexanoyl-CoA. (S)-Hydroxyhexanoyl-CoA + NAD+ <=> 3-Oxohexanoyl-CoA + NADH + H+ (R04748, EC 1.1.1.35). Catalysed by 3-hydroxyacyl-CoA dehydrogenase / enoyl-CoA hydratase / 3-hydroxybutyryl-CoA epimerase: fadB; 3-hydroxyacyl-CoA dehydrogenase: SM2011_b21632.
Step 24: 3-Oxohexanoyl-CoA <=> Butanoyl-CoA + Acetyl-CoA. Acetyl-CoA + Butanoyl-CoA <=> CoA + 3-Oxohexanoyl-CoA (R01177, EC 2.3.1.9). Catalysed by acetyl-CoA C-acetyltransferase: SM2011_a1450, SM2011_c00262, SM2011_c00966, fadA (SM2011_c02228), phbA (SM2011_c03879).
Step 25: Butanoyl-CoA <=> Crotonoyl-CoA. Butanoyl-CoA + FAD <=> FADH2 + Crotonoyl-CoA (R01175, EC 1.3.8.7). Catalysed by acyl-CoA dehydrogenase: SM2011_c01639.
Step 26: Crotonoyl-CoA <=> (S)-3-Hydroxybutanoyl-CoA. (S)-3-Hydroxybutanoyl-CoA <=> Crotonoyl-CoA + H2O (R03026, EC 4.2.1.150, 4.2.1.17). Catalysed by enoyl-CoA hydratase: SM2011_c01153; short-chain-enoyl-CoA hydratase: SM2011_a1408, SM2011_c01669, SM2011_c04398; 3-hydroxyacyl-CoA dehydrogenase / enoyl-CoA hydratase / 3-hydroxybutyryl-CoA epimerase: fadB.
Step 27: (S)-3-Hydroxybutanoyl-CoA <=> Acetoacetyl-CoA. (S)-3-Hydroxybutanoyl-CoA + NAD+ <=> Acetoacetyl-CoA + NADH + H+ (R01975, EC 1.1.1.35). Catalysed by 3-hydroxyacyl-CoA dehydrogenase / enoyl-CoA hydratase / 3-hydroxybutyryl-CoA epimerase: fadB; 3-hydroxyacyl-CoA dehydrogenase: SM2011_b21632.
Step 28: Acetoacetyl-CoA <=> Acetyl-CoA. 2 Acetyl-CoA <=> CoA + Acetoacetyl-CoA (R00238, EC 2.3.1.9). Catalysed by acetyl-CoA C-acetyltransferase: SM2011_a1450, SM2011_c00262, SM2011_c00966, fadA, phbA.

Reaction sequence 63 (genes listed for only part of it)
Step 1: Uroporphyrinogen III <=> Precorrin 2. Reaction R03194 (SM2011_b20987, cysG, cobA), as in step 1 of reaction sequence 8.
Step 2: Precorrin 2 <=> Sirohydrochlorin. Precorrin 2 + NAD+ <=> Sirohydrochlorin + NADH + H+ (R03947, EC 1.3.1.76). Catalysed by uroporphyrin-III C-methyltransferase / precorrin-2 dehydrogenase / sirohydrochlorin ferrochelatase: SM2011_b20987, cysG.
Step 3: Sirohydrochlorin <=> Cobalt-sirohydrochlorin. Reaction R05807. No gene is listed for this step.
Step 4: Cobalt-sirohydrochlorin <=> Cobalt-factor III. Cobalt-sirohydrochlorin + S-Adenosyl-L-methionine <=> Cobalt-factor III + S-Adenosyl-L-homocysteine (R05808, EC 2.1.1.151). Catalysed by precorrin-2/cobalt-factor-2 C20-methyltransferase: cobI.
Step 5: Cobalt-factor III <=> Cobalt-precorrin 4. S-Adenosyl-L-methionine + Cobalt-factor III + Reduced acceptor <=> S-Adenosyl-L-homocysteine + Cobalt-precorrin 4 + Acceptor (R11580, EC 2.1.1.272). Catalysed by precorrin-3B C17-methyltransferase / cobalt-factor III methyltransferase: cobJ.
Step 6: Cobalt-precorrin 4 <=> Cobalt-precorrin 5A. Cobalt-precorrin 4 + S-Adenosyl-L-methionine <=> Cobalt-precorrin 5A + S-Adenosyl-L-homocysteine (R05810, EC 2.1.1.271). Catalysed by precorrin-4/cobalt-precorrin-4 C11-methyltransferase: cobM.
Step 7: Cobalt-precorrin 5A <=> Cobalt-precorrin 5B. Cobalt-precorrin 5A + H2O <=> Cobalt-precorrin 5B + Acetaldehyde (R07772, EC 3.7.1.12). Catalysed by cobalt-precorrin 5A hydrolase: cobE (SM2011_c04285).
Step 8: Cobalt-precorrin 5B <=> Cobalt-precorrin 6. Reaction R07773. No gene is listed for this step.
Step 9: Cobalt-precorrin 6 <=> Cobalt-dihydro-precorrin 6. Cobalt-precorrin 6 + NADH + H+ <=> Cobalt-dihydro-precorrin 6 + NAD+ (R05812, EC 1.3.1.106). Catalysed by precorrin-6A/cobalt-precorrin-6A reductase: cobK.
Step 10: Cobalt-dihydro-precorrin 6 <=> Cobalt-precorrin 7. Cobalt-dihydro-precorrin 6 + S-Adenosyl-L-methionine <=> Cobalt-precorrin 7 + S-Adenosyl-L-homocysteine + CO2 (R07774, EC 2.1.1.196). Catalysed by precorrin-6B C5,15-methyltransferase / cobalt-precorrin-6B C5,C15-methyltransferase: cobL.
Step 11: Cobalt-precorrin 7 <=> Cobalt-precorrin 8. Cobalt-precorrin 7 + S-Adenosyl-L-methionine <=> Cobalt-precorrin 8 + S-Adenosyl-L-homocysteine (R07775, EC 2.1.1.289). Catalysed by precorrin-6B C5,15-methyltransferase / cobalt-precorrin-6B C5,C15-methyltransferase: cobL.
Step 12: Cobalt-precorrin 8 <=> Cobyrinate (R05814, EC 5.4.99.60). Catalysed by precorrin-8X/cobalt-precorrin-8 methylmutase: cobH.
Step 13: Cobyrinate <=> Cob(II)yrinate a,c diamide. Cobyrinate + 2 L-Glutamine + 2 ATP + 2 H2O <=> Cob(II)yrinate a,c diamide + 2 L-Glutamate + 2 ADP + 2 Orthophosphate (R05815, EC 6.3.5.11). Catalysed by cobyrinic acid a,c-diamide synthase: cobB.

Reaction sequence 64 (genes listed for only part of it)
Step 1: L-Glutamate <=> L-Glutamyl-tRNA(Glu). tRNA(Glu) + L-Glutamate + ATP <=> L-Glutamyl-tRNA(Glu) + Diphosphate + AMP (R05578, EC 6.1.1.17). Catalysed by glutamyl-tRNA synthetase: gltX (SM2011_c03172).
Step 2: L-Glutamyl-tRNA(Glu) <=> (S)-4-Amino-5-oxopentanoate. Reaction R04109. No gene is listed for this step.
Step 3: (S)-4-Amino-5-oxopentanoate <=> 5-Aminolevulinate. 5-Aminolevulinate <=> (S)-4-Amino-5-oxopentanoate (R02272, EC 5.4.3.8). Catalysed by glutamate-1-semialdehyde 2,1-aminomutase: SM2011_a0956.
Step 4: 5-Aminolevulinate <=> Porphobilinogen. 2 5-Aminolevulinate <=> Porphobilinogen + 2 H2O (R00036, EC 4.2.1.24). Catalysed by porphobilinogen synthase: hemB (SM2011_c01766).
Step 5: Porphobilinogen <=> Hydroxymethylbilane. 4 Porphobilinogen + H2O <=> Hydroxymethylbilane + 4 Ammonia (R00084, EC 2.5.1.61). Catalysed by hydroxymethylbilane synthase: hemC (SM2011_c03231).
Step 6: Hydroxymethylbilane <=> Uroporphyrinogen III. Hydroxymethylbilane <=> Uroporphyrinogen III + H2O (R03165, EC 4.2.1.75). Catalysed by uroporphyrinogen-III synthase: hemD (SM2011_c03232).
Step 7: Uroporphyrinogen III <=> Coproporphyrinogen III. Uroporphyrinogen III <=> Coproporphyrinogen III + 4 CO2 (R03197, EC 4.1.1.37). Catalysed by uroporphyrinogen decarboxylase: hemE (SM2011_c02794).
Step 8: Coproporphyrinogen III <=> Protoporphyrinogen IX. Coproporphyrinogen III + Oxygen <=> Protoporphyrinogen IX + 2 CO2 + 2 H2O (R03220, EC 1.3.3.3). Catalysed by coproporphyrinogen III oxidase: hemF (SM2011_c00180). Alternatively: Coproporphyrinogen III + 2 S-Adenosyl-L-methionine <=> Protoporphyrinogen IX + 2 CO2 + 2 L-Methionine + 2 5'-Deoxyadenosine (R06895, EC 1.3.98.3). Catalysed by oxygen-independent coproporphyrinogen III oxidase: hemN (SM2011_a1266).
Step 9: Protoporphyrinogen IX <=> Protoporphyrin. Protoporphyrinogen IX + 3 Acceptor <=> Protoporphyrin + 3 Reduced acceptor (R12605, EC 1.3.99.-). Catalysed by protoporphyrinogen IX oxidase: SM2011_c02795.
Step 10: Protoporphyrin <=> Heme. Protoporphyrin + Fe2+ <=> Heme + 2 H+ (R00310, EC 4.98.1.1). Catalysed by protoporphyrin/coproporphyrin ferrochelatase: hemH (SM2011_c04019).

Reaction sequence 65 (genes listed for only part of it)
Step 1: D-Ribulose 1,5-bisphosphate <=> 2-Phosphoglycolate + 3-Phospho-D-glycerate. D-Ribulose 1,5-bisphosphate + Oxygen <=> 3-Phospho-D-glycerate + 2-Phosphoglycolate (R03140, EC 4.1.1.39). Catalysed by ribulose-bisphosphate carboxylase large chain: cbbL; ribulose-bisphosphate carboxylase small chain: cbbS.
Step 2: 2-Phosphoglycolate <=> Glycolate. 2-Phosphoglycolate + H2O <=> Glycolate + Orthophosphate (R01334, EC 3.1.3.18). Catalysed by phosphoglycolate phosphatase: gph1 (SM2011_c00151), SM2011_c00893, gph2 (SM2011_c01276).
Step 3: Glycolate + Oxygen <=> Glyoxylate + Hydrogen peroxide (R00475, EC 1.1.3.15). Catalysed by glycolate dehydrogenase FAD-linked subunit: glcD (SM2011_c00832); glycolate dehydrogenase FAD-binding subunit: glcE (SM2011_c00833); glycolate dehydrogenase iron-sulfur subunit: glcF (SM2011_c00926).
Step 4: Hydrogen peroxide => Oxygen. 2 Hydrogen peroxide <=> Oxygen + 2 H2O (R00009, EC 1.11.1.6). Catalysed by catalase: katC (SM2011_b20007), katA (SM2011_c00819).
Step 5: From the product of step 3: Glyoxylate + L-Glutamate <=> 2-Oxoglutarate + Glycine. Glycine + 2-Oxoglutarate <=> Glyoxylate + L-Glutamate (R00372, EC 2.6.1.44). Catalysed by alanine-glyoxylate transaminase / serine-glyoxylate transaminase / serine-pyruvate transaminase: SM2011_a1495, sgaA (SM2011_a2139).
  Alternative to step 5: Glyoxylate <=> Glycine. L-Alanine + Glyoxylate <=> Pyruvate + Glycine (R00369, EC 2.6.1.44). Catalysed by alanine-glyoxylate transaminase / serine-glyoxylate transaminase / serine-pyruvate transaminase: SM2011_a1495, sgaA.
Step 6: Glycine <=> L-Serine. Reaction R00945 (glyA2, glyA1), as in step 4 of reaction sequence 24.
Step 7: L-Serine + Glyoxylate <=> Hydroxypyruvate + Glycine (R00588, EC 2.6.1.45). Catalysed by alanine-glyoxylate transaminase / serine-glyoxylate transaminase / serine-pyruvate transaminase: SM2011_a1495, sgaA.
Step 8: Hydroxypyruvate <=> D-Glycerate. D-Glycerate + NAD+ <=> Hydroxypyruvate + NADH + H+ (R01388, EC 1.1.1.26, 1.1.1.81). Catalysed by glyoxylate reductase: gyaR (SM2011_c02849); glyoxylate/hydroxypyruvate reductase: SM2011_a1838, SM2011_c02828. Alternatively: D-Glycerate + NADP+ <=> Hydroxypyruvate + NADPH + H+ (R01392, EC 1.1.1.79, 1.1.1.81). Catalysed by glyoxylate/hydroxypyruvate reductase: SM2011_a1838, SM2011_c02828.
Step 9: D-Glycerate <=> 3-Phospho-D-glycerate. Reaction R01514. No gene is listed for this step.
Step 10: From the product of step 7: Glycine <=> Ammonia. Reaction R01221 (gcvP, lpdA1, lpdA2, lpdA3, SM2011_a2145, gcvT, SM2011_c04148, SM2011_c04153, gcvH), as in step 4 of reaction sequence 37.

Reaction sequence 66 (genes listed for only part of it)
Step 1: UDP-N-acetyl-alpha-D-glucosamine <=> UDP-3-O-(3-hydroxytetradecanoyl)-N-acetylglucosamine. (3R)-3-Hydroxytetradecanoyl-[acyl-carrier protein] + UDP-N-acetyl-alpha-D-glucosamine <=> Acyl-carrier protein + UDP-3-O-(3-hydroxytetradecanoyl)-N-acetylglucosamine (R04567, EC 2.3.1.129). Catalysed by UDP-N-acetylglucosamine acyltransferase: lpxA (SM2011_c02091).
Step 2: UDP-3-O-(3-hydroxytetradecanoyl)-N-acetylglucosamine <=> UDP-3-O-(3-hydroxytetradecanoyl)-D-glucosamine. UDP-3-O-(3-hydroxytetradecanoyl)-N-acetylglucosamine + H2O <=> UDP-3-O-(3-hydroxytetradecanoyl)-D-glucosamine + Acetate (R04587, EC 3.5.1.108). Catalysed by UDP-3-O-[3-hydroxymyristoyl] N-acetylglucosamine deacetylase: lpxC (SM2011_c01875).
Step 3: UDP-3-O-(3-hydroxytetradecanoyl)-D-glucosamine <=> UDP-2,3-bis(3-hydroxytetradecanoyl)glucosamine. UDP-3-O-(3-hydroxytetradecanoyl)-D-glucosamine + (3R)-3-Hydroxytetradecanoyl-[acyl-carrier protein] <=> UDP-2,3-bis(3-hydroxytetradecanoyl)glucosamine + Acyl-carrier protein (R04550, EC 2.3.1.191). Catalysed by UDP-3-O-[3-hydroxymyristoyl] glucosamine N-acyltransferase: lpxD (SM2011_c02093).
Step 4: UDP-2,3-bis(3-hydroxytetradecanoyl)glucosamine <=> Lipid X. UDP-2,3-bis(3-hydroxytetradecanoyl)glucosamine + H2O <=> UMP + Lipid X (R04549, EC 3.6.1.54). Catalysed by UDP-2,3-diacylglucosamine hydrolase: SM2011_c02090.
Step 5: UDP-2,3-bis(3-hydroxytetradecanoyl)glucosamine + Lipid X <=> Lipid A disaccharide. UDP-2,3-bis(3-hydroxytetradecanoyl)glucosamine + Lipid X <=> UDP + Lipid A disaccharide (R04606, EC 2.4.1.182). Catalysed by lipid-A-disaccharide synthase: lpxB (SM2011_c02089).
Step 6: Lipid A disaccharide <=> 2,3,2'3'-Tetrakis(3-hydroxytetradecanoyl)-D-glucosaminyl-1,6-beta-D-glucosamine 1,4'-bisphosphate. ATP + Lipid A disaccharide <=> ADP + 2,3,2'3'-Tetrakis(3-hydroxytetradecanoyl)-D-glucosaminyl-1,6-beta-D-glucosamine 1,4'-bisphosphate (R04657, EC 2.7.1.130). Catalysed by tetraacyldisaccharide 4'-kinase: lpxK (SM2011_c00892).
Step 7: 2,3,2'3'-Tetrakis(3-hydroxytetradecanoyl)-D-glucosaminyl-1,6-beta-D-glucosamine 1,4'-bisphosphate <=> 3-Deoxy-D-manno-octulosonyl-lipid IV(A). 2,3,2'3'-Tetrakis(3-hydroxytetradecanoyl)-D-glucosaminyl-1,6-beta-D-glucosamine 1,4'-bisphosphate + CMP-3-deoxy-D-manno-octulosonate <=> 3-Deoxy-D-manno-octulosonyl-lipid IV(A) + CMP (R04658, EC 2.4.99.12). Catalysed by 3-deoxy-D-manno-octulosonic-acid transferase: kdtA (SM2011_c00894).
Step 8: 3-Deoxy-D-manno-octulosonyl-lipid IV(A) <=> KDO2-lipid IVA. 3-Deoxy-D-manno-octulosonyl-lipid IV(A) + CMP-3-deoxy-D-manno-octulosonate <=> KDO2-lipid IVA + CMP (R05074, EC 2.4.99.13). Catalysed by 3-deoxy-D-manno-octulosonic-acid transferase: kdtA.
Step 9: KDO2-lipid IVA <=> Lauroyl-KDO2-lipid IV(A). Dodecanoyl-[acyl-carrier protein] + KDO2-lipid IVA <=> Lauroyl-KDO2-lipid IV(A) + Acyl-carrier protein (R05146, EC 2.3.1.241). Catalysed by Kdo2-lipid IVA lauroyltransferase/acyltransferase: lpxXL (SM2011_c04268).
Step 10: Lauroyl-KDO2-lipid IV(A) <=> KDO2-lipid A. Reaction R05075. No gene is listed for this step.

Reaction sequence 67 (genes listed for only part of it)
Step 1: Cob(II)yrinate a,c diamide <=> Adenosyl cobyrinate a,c diamide. 2 ATP + 2 Cob(II)yrinate a,c diamide + [Reduced NADPH---hemoprotein reductase] <=> 2 Triphosphate + 2 Adenosyl cobyrinate a,c diamide + [Oxidized NADPH---hemoprotein reductase] (R12184, EC 2.5.1.17). Catalysed by cob(I)alamin adenosyltransferase: SM2011_c00731; cob(I)alamin adenosyltransferase: cobO (SM2011_c04302).
Step 2: Adenosyl cobyrinate a,c diamide <=> Adenosyl cobyrinate hexaamide. Adenosyl cobyrinate a,c diamide + 4 L-Glutamine + 4 ATP + 4 H2O <=> Adenosyl cobyrinate hexaamide + 4 L-Glutamate + 4 Orthophosphate + 4 ADP (R05225, EC 6.3.5.10). Catalysed by adenosylcobyric acid synthase: cobQ (SM2011_c04309).
Step 3: Adenosyl cobyrinate hexaamide <=> Adenosyl cobinamide. ATP + Adenosyl cobyrinate hexaamide + (R)-1-Aminopropan-2-ol <=> ADP + Orthophosphate + Adenosyl cobinamide (R07302, EC 6.3.1.10). Catalysed by cobalamin biosynthesis protein CobC: cobC (SM2011_c04281); adenosylcobinamide-phosphate synthase: cobD (SM2011_c04279).
Step 4: Adenosyl cobinamide <=> Adenosyl cobinamide phosphate. Adenosyl cobinamide + ATP <=> Adenosyl cobinamide phosphate + ADP (R05221, EC 2.7.1.156). Catalysed by adenosylcobinamide kinase / adenosylcobinamide-phosphate guanylyltransferase: cobP (SM2011_c04305). Alternatively: Adenosyl cobinamide + GTP <=> Adenosyl cobinamide phosphate + GDP (R06558, EC 2.7.1.156). Catalysed by adenosylcobinamide kinase / adenosylcobinamide-phosphate guanylyltransferase: cobP.
  Alternative to steps 3-4: Adenosyl cobyrinate hexaamide <=> Adenosyl cobinamide phosphate. Adenosyl cobyrinate hexaamide + D-1-Aminopropan-2-ol O-phosphate + ATP <=> Adenosyl cobinamide phosphate + ADP + Orthophosphate (R06529, EC 6.3.1.10). Catalysed by cobalamin biosynthesis protein CobC: cobC; adenosylcobinamide-phosphate synthase: cobD.
Step 5: Adenosyl cobinamide phosphate <=> Adenosine-GDP-cobinamide. Adenosyl cobinamide phosphate + GTP <=> Adenosine-GDP-cobinamide + Diphosphate (R05222, EC 2.7.7.62). Catalysed by adenosylcobinamide kinase / adenosylcobinamide-phosphate guanylyltransferase: cobP.
Step 6: New starting compound: Dimethylbenzimidazole <=> N1-(5-Phospho-alpha-D-ribosyl)-5,6-dimethylbenzimidazole. Nicotinate D-ribonucleotide + Dimethylbenzimidazole <=> Nicotinate + N1-(5-Phospho-alpha-D-ribosyl)-5,6-dimethylbenzimidazole + H+ (R04148, EC 2.4.2.21). Catalysed by nicotinate-nucleotide--dimethylbenzimidazole phosphoribosyltransferase: cobU (SM2011_c04214).
Step 7: N1-(5-Phospho-alpha-D-ribosyl)-5,6-dimethylbenzimidazole <=> alpha-Ribazole. Reaction R04594. No gene is listed for this step.
Step 8: Adenosine-GDP-cobinamide + alpha-Ribazole <=> Cobamide coenzyme. Cobamide coenzyme + GMP <=> Adenosine-GDP-cobinamide + alpha-Ribazole (R05223, EC 2.7.8.26). Catalysed by adenosylcobinamide-GDP ribazoletransferase: cobS (SM2011_c04215).

Reaction sequence 68 (genes listed for only part of it)
Step 1: GTP <=> 2,5-Diamino-6-(5-phospho-D-ribosylamino)pyrimidin-4(3H)-one. GTP + 4 H2O <=> Formate + 2,5-Diamino-6-(5-phospho-D-ribosylamino)pyrimidin-4(3H)-one + 2 Orthophosphate (R00425, EC 3.5.4.25). Catalysed by 3,4-dihydroxy 2-butanone 4-phosphate synthase / GTP cyclohydrolase II: ribB (SM2011_c00008).
Step 2: 2,5-Diamino-6-(5-phospho-D-ribosylamino)pyrimidin-4(3H)-one <=> 5-Amino-6-(5'-phosphoribosylamino)uracil. 2,5-Diamino-6-(5-phospho-D-ribosylamino)pyrimidin-4(3H)-one + H2O <=> 5-Amino-6-(5'-phosphoribosylamino)uracil + Ammonia (R03459, EC 3.5.4.26). Catalysed by diaminohydroxyphosphoribosylaminopyrimidine deaminase / 5-amino-6-(5-phosphoribosylamino)uracil reductase: ribD (SM2011_c01772).
Step 3: 5-Amino-6-(5'-phosphoribosylamino)uracil <=> 5-Amino-6-(5'-phospho-D-ribitylamino)uracil. 5-Amino-6-(5'-phospho-D-ribitylamino)uracil + NADP+ <=> 5-Amino-6-(5'-phosphoribosylamino)uracil + NADPH + H+ (R03458, EC 1.1.1.193). Catalysed by diaminohydroxyphosphoribosylaminopyrimidine deaminase / 5-amino-6-(5-phosphoribosylamino)uracil reductase: ribD.
Step 4: 5-Amino-6-(5'-phospho-D-ribitylamino)uracil <=> 5-Amino-6-(1-D-ribitylamino)uracil. Reaction R07280. No gene is listed for this step.
Step 5: New starting compound: D-Ribulose 5-phosphate <=> L-3,4-Dihydroxybutan-2-one 4-phosphate. D-Ribulose 5-phosphate <=> L-3,4-Dihydroxybutan-2-one 4-phosphate + Formate (R07281, EC 4.1.99.12). Catalysed by 3,4-dihydroxy 2-butanone 4-phosphate synthase / GTP cyclohydrolase II: ribB.

This pathway is Metabolic pathways - Sinorhizobium meliloti 2011.
KEGG pathway smel01100
